Cecum.out.p_ctg.gfa.seq.fa.len.linear.fa.bin.684 (ParkinsonLab/ChickenGIT_modeling): 2,4-dinitrotoluene degradation
Organism: an organism or community that the file does not name
3 reactions and 1 gene.

1. 2-Methyl-3-oxopropanoate:NAD+ oxidoreductase (CoA-propanoylating), EC 1.2.1.27
   NAD + CoA + 3-Oxo-2-methylpropanoate → CO2 + NADH + Propionyl-CoA  (cytosol)
   Genes: sequence_2_65642_64101

2. 3-Oxopropanoate:NAD+ oxidoreductase (decarboxylating, CoA-acetylating), EC 1.2.1.27
   H2O + NAD + CoA + 3-Oxo-2-methylpropanoate → H+ + NADH + Propionyl-CoA + H2CO3  (cytosol)
   Genes: sequence_2_65642_64101

3. (S)-Methylmalonate semialdehyde:NAD+ oxidoreductase (CoA-propanoylating), EC 1.2.1.27
   NAD + CoA + (2S)-2-methyl-3-oxopropanoate → CO2 + NADH + Propionyl-CoA  (cytosol)
   Genes: sequence_2_65642_64101